Generated by homology with MetaCyc database (JunGeng/Microbiota-D3): UDP-N-acetyl-beta-L-fucosamine biosynthesis
Organism: Bacteroides uniformis ATCC 8492
4 reactions and 9 genes.

- UDP-N-acetyl-alpha-D-glucosamine → UDP-2-acetamido-2,6-dideoxy-beta-L-arabino-hex-4-ulose + H2O in the system. UDP-N-acetylglucosamine 4,6-dehydratase;UDP-N-acetylglucosamine 4,6-dehydratase (configuration-inverting) (EC 4.2.1.115), encoded by QWU49_RS09410 or QWU49_RS12420 or QWU49_RS14140 or QWU49_RS16790 or pseB. Rhea 26112.
- UDP-2-acetamido-2,6-dideoxy-beta-L-arabino-hex-4-ulose → UDP-2-acetamido-2,6-dideoxy-beta-L-lyxo-4-hexulose in the system. UDP-2-acetamido-2,6-dideoxy-beta-L-arabino-hex-4-ulose 3-epimerase, encoded by QWU49_RS09415 or QWU49_RS14155 or QWU49_RS16785. PMID 12464616.
- UDP-N-acetyl-beta-L-pneumosamine + NAD(P)+ ⇌ UDP-2-acetamido-2,6-dideoxy-beta-L-lyxo-4-hexulose + NADH-P-OR-NOP + H+ in the system. UDP-2-acetamido-2,6-dideoxy-beta-L-talose dehydrogenase, encoded by QWU49_RS09415 or QWU49_RS14155 or QWU49_RS16785. PMID 12464616.
- UDP-N-acetyl-beta-L-pneumosamine → UDP-N-acetyl-beta-L-fucosamine in the system. UDP-2-acetamido-2,6-dideoxy-beta-L-talose 2-epimerase (EC 5.1.3.28), encoded by wecB or wecB or wecB. PMID 12464616.

Genes: QWU49_RS09410, QWU49_RS12420, QWU49_RS14140, QWU49_RS16790, pseB, wecB, QWU49_RS09415, QWU49_RS14155, QWU49_RS16785